Pathway: Metabolic pathways - Erythrobacter sp. THAF29 (part 5 of 7)
KEGG pathway erf01100
Organism: Erythrobacter sp. THAF29 (Prokaryotes > Bacteria > Alphaproteobacteria > Erythrobacter)
Projected from a reference pathway through KEGG orthologs, so not all of it need apply to this organism.

## Further reactions
3-Oxo-OPC8-CoA <=> OPC6-CoA. OPC6-CoA + Acetyl-CoA <=> CoA + 3-Oxo-OPC8-CoA (R07891, EC 2.3.1.16). Catalysed by acetyl-CoA acyltransferase: fadA1, fadA3.
3-Oxo-OPC6-CoA <=> OPC4-CoA. OPC4-CoA + Acetyl-CoA <=> CoA + 3-Oxo-OPC6-CoA (R07895, EC 2.3.1.16). Catalysed by acetyl-CoA acyltransferase: fadA1, fadA3.
3-Oxo-OPC4-CoA <=> (+)-7-Isojasmonic acid CoA. (+)-7-Isojasmonic acid CoA + Acetyl-CoA <=> CoA + 3-Oxo-OPC4-CoA (R07899, EC 2.3.1.16). Catalysed by acetyl-CoA acyltransferase: fadA1, fadA3.
Phosphoenolpyruvate <=> Oxaloacetate. Orthophosphate + Oxaloacetate <=> H2O + Phosphoenolpyruvate + CO2 (R00345, EC 4.1.1.31). Catalysed by phosphoenolpyruvate carboxylase: ppc (FIU90_05040).
Acetoacetyl-CoA <=> (R)-3-Hydroxybutanoyl-CoA. (R)-3-Hydroxybutanoyl-CoA + NADP+ <=> Acetoacetyl-CoA + NADPH + H+ (R01977, EC 1.1.1.36). Catalysed by acetoacetyl-CoA reductase: phbB1 (FIU90_03130).
(2S)-Ethylmalonyl-CoA <=> (2R)-Ethylmalonyl-CoA (R09979, EC 5.1.99.1). Catalysed by methylmalonyl-CoA/ethylmalonyl-CoA epimerase: FIU90_08835.
2-Oxoglutarate <=> L-Glutamate. L-Glutamate + NADP+ + H2O <=> 2-Oxoglutarate + Ammonia + NADPH + H+ (R00248, EC 1.4.1.13, 1.4.1.4). Catalysed by glutamate dehydrogenase (NADP+): gdhA (FIU90_14060); glutamate synthase (NADPH) large chain: gltB2 (FIU90_03205); glutamate synthase (NADPH) small chain: gltB1 (FIU90_03200).
5'-Methylthioadenosine <=> S-Methyl-5-thio-D-ribose 1-phosphate. 5'-Methylthioadenosine + Orthophosphate <=> Adenine + S-Methyl-5-thio-D-ribose 1-phosphate (R01402, EC 2.4.2.28). Catalysed by 5'-methylthioadenosine phosphorylase: mtnP (FIU90_03850); purine-nucleoside/S-methyl-5'-thioadenosine phosphorylase / adenosine deaminase: yfiH.
4-Methylthio-2-oxobutanoic acid <=> L-Methionine. 4-Methylthio-2-oxobutanoic acid + L-Glutamate <=> L-Methionine + 2-Oxoglutarate (R07396, EC 2.6.1.57). Catalysed by aromatic-amino-acid transaminase: aspC.
Dolichyl phosphate D-mannose + [Protein]-L-serine <=> (Man)1 (Ser/Thr)1. Dolichyl phosphate D-mannose + [Protein]-L-serine <=> Dolichyl phosphate + G13027 (R07620, EC 2.4.1.109). Catalysed by dolichyl-phosphate-mannose-protein mannosyltransferase: pmt (FIU90_12160).
5-Oxopentanoate <=> Glutarate. 5-Oxopentanoate + NAD+ + H2O <=> Glutarate + NADH + H+ (R02401, EC 1.2.1.20). Catalysed by succinate-semialdehyde dehydrogenase / glutarate-semialdehyde dehydrogenase: araE (FIU90_13050).
Glutaryl-CoA <=> Crotonoyl-CoA. Glutaryl-CoA + Electron-transferring flavoprotein <=> Crotonoyl-CoA + Reduced electron-transferring flavoprotein + CO2 (R02488, EC 1.3.8.6). Catalysed by glutaryl-CoA dehydrogenase: acdA5 (FIU90_13025).
Hydrogenobyrinate a,c diamide <=> Cob(II)yrinate a,c diamide. Hydrogenobyrinate a,c diamide + Cobalt ion + ATP + H2O <=> Cob(II)yrinate a,c diamide + Orthophosphate + ADP + H+ (R05227, EC 6.6.1.2). Catalysed by cobaltochelatase CobS: cobS (FIU90_06780); cobaltochelatase CobT: cobT (FIU90_12530).
Hydroxypyruvate <=> D-Glycerate. D-Glycerate + NAD+ <=> Hydroxypyruvate + NADH + H+ (R01388, EC 1.1.1.26). Catalysed by glyoxylate reductase: FIU90_10705.
2-Phosphoglycolate <=> Glycolate. 2-Phosphoglycolate + H2O <=> Glycolate + Orthophosphate (R01334, EC 3.1.3.18). Catalysed by phosphoglycolate phosphatase: ppaX (FIU90_05485), gph (FIU90_12650).
Demethylmenaquinol <=> Menaquinol. Demethylmenaquinol + S-Adenosyl-L-methionine <=> Menaquinol + S-Adenosyl-L-homocysteine (R09736, EC 2.1.1.163). Catalysed by demethylmenaquinone methyltransferase / 2-methoxy-6-polyprenyl-1,4-benzoquinol methylase: ubiE3.
Cob(II)yrinate a,c diamide <=> Adenosyl cobyrinate a,c diamide. 2 ATP + 2 Cob(II)yrinate a,c diamide + [Reduced NADPH---hemoprotein reductase] <=> 2 Triphosphate + 2 Adenosyl cobyrinate a,c diamide + [Oxidized NADPH---hemoprotein reductase] (R12184, EC 2.5.1.17). Catalysed by cob(I)alamin adenosyltransferase: FIU90_01030.
trans-Cinnamate <=> cis-3-(3-Carboxyethenyl)-3,5-cyclohexadiene-1,2-diol. trans-Cinnamate + Oxygen + NADH + H+ <=> cis-3-(3-Carboxyethenyl)-3,5-cyclohexadiene-1,2-diol + NAD+ (R06783, EC 1.14.12.19). Catalysed by 3-phenylpropionate/trans-cinnamate dioxygenase ferredoxin reductase component: fdr (FIU90_02990).
2-(1,2-Epoxy-1,2-dihydrophenyl)acetyl-CoA <=> 2-Oxepin-2(3H)-ylideneacetyl-CoA (R09837, EC 5.3.3.18). Catalysed by 2-(1,2-epoxy-1,2-dihydrophenyl)acetyl-CoA isomerase: paaG (FIU90_08840).
3-Oxo-5,6-dehydrosuberyl-CoA <=> 5-Carboxy-2-pentenoyl-CoA. 3-Oxo-5,6-dehydrosuberyl-CoA + CoA <=> 5-Carboxy-2-pentenoyl-CoA + Acetyl-CoA (R09839, EC 2.3.1.223). Catalysed by 2-(1,2-epoxy-1,2-dihydrophenyl)acetyl-CoA isomerase: paaG.
5-Carboxy-2-pentenoyl-CoA <=> (3S)-3-Hydroxyadipyl-CoA. 5-Carboxy-2-pentenoyl-CoA + H2O <=> (3S)-3-Hydroxyadipyl-CoA (R06942, EC 4.2.1.17). Catalysed by enoyl-CoA hydratase: echA6.
(3S)-3-Hydroxyadipyl-CoA <=> 3-Oxoadipyl-CoA. (3S)-3-Hydroxyadipyl-CoA + NAD+ <=> 3-Oxoadipyl-CoA + NADH + H+ (R06941, EC 1.1.1.157). Catalysed by 3-hydroxybutyryl-CoA dehydrogenase: mmgB (FIU90_01025).
3-Oxoadipyl-CoA <=> Succinyl-CoA. Succinyl-CoA + Acetyl-CoA <=> CoA + 3-Oxoadipyl-CoA (R00829, EC 2.3.1.16). Catalysed by acetyl-CoA acyltransferase: fadA1, fadA3.
Coproporphyrin III <=> Fe-coproporphyrin III. Fe-coproporphyrin III + 2 H+ <=> Coproporphyrin III + Fe2+ (R11329, EC 4.99.1.9). Catalysed by protoporphyrin/coproporphyrin ferrochelatase: hemH.
Glycine <=> 5-Aminolevulinate. Succinyl-CoA + Glycine <=> 5-Aminolevulinate + CoA + CO2 (R00830, EC 2.3.1.37). Catalysed by 5-aminolevulinate synthase: hemA1 (FIU90_08735), hemA2 (FIU90_13965).
Anthraniloyl-CoA <=> 2-Methylquinolin-4-ol. Anthraniloyl-CoA + 2 Malonyl-CoA <=> 2-Methylquinolin-4-ol + 3 CO2 + 3 CoA (R12049, EC 2.3.1.-). Catalysed by acyl carrier protein: FIU90_01135, acpP (FIU90_08030), FIU90_10850.
Indoleglycerol phosphate <=> Indole. Indoleglycerol phosphate <=> Indole + D-Glyceraldehyde 3-phosphate (R02340, EC 4.2.1.20). Catalysed by tryptophan synthase alpha chain: trpA; tryptophan synthase beta chain: trpB.
Acetate <=> Acetyl-CoA. ATP + Acetate + CoA <=> AMP + Diphosphate + Acetyl-CoA (R00235, EC 6.2.1.1). Catalysed by acetyl-CoA synthetase: acsA (FIU90_13020).
D-Glucose 1-phosphate <=> UDP-glucose. UTP + D-Glucose 1-phosphate <=> Diphosphate + UDP-glucose (R00289, EC 2.7.7.9). Catalysed by UTP--glucose-1-phosphate uridylyltransferase: gtaB (FIU90_03110).
5,10-Methylenetetrahydrofolate <=> 5-Methyltetrahydrofolate. 5-Methyltetrahydrofolate + NAD+ <=> 5,10-Methylenetetrahydrofolate + NADH + H+ (R07168, EC 1.5.1.54). Catalysed by methylenetetrahydrofolate reductase (NADH): metF (FIU90_14960).
2-Dehydro-3-deoxy-D-gluconate <=> 2-Dehydro-3-deoxy-6-phospho-D-gluconate. ATP + 2-Dehydro-3-deoxy-D-gluconate <=> ADP + 2-Dehydro-3-deoxy-6-phospho-D-gluconate (R01541, EC 2.7.1.45). Catalysed by 2-dehydro-3-deoxygluconokinase: kdgK2 (FIU90_09090).
Thiamin monophosphate <=> Thiamine. Thiamin monophosphate + H2O <=> Thiamine + Orthophosphate (R02135, EC 3.1.3.1). Catalysed by alkaline phosphatase: phoA.
Dethiobiotin <=> Biotin. Dethiobiotin + Sulfur donor + 2 S-Adenosyl-L-methionine + 2 e- + 2 H+ <=> Biotin + 2 L-Methionine + 2 5'-Deoxyadenosine (R01078, EC 2.8.1.6). Catalysed by biotin synthase: bioB (FIU90_08850).
Maleamate <=> Maleic acid. Maleic acid + Ammonia <=> Maleamate + H2O (R03540, EC 3.5.1.107). Catalysed by maleamate amidohydrolase: nicF (FIU90_14360).
L-Threonine <=> 2-Oxobutanoate. L-Threonine <=> 2-Oxobutanoate + Ammonia (R00996, EC 4.3.1.19). Catalysed by threonine dehydratase: tdcB1 (FIU90_05745), tdcB2 (FIU90_08685).
L-Tryptophan <=> 7-Chloro-L-tryptophan. L-Tryptophan + FADH2 + Cl- + Oxygen + H+ <=> 7-Chloro-L-tryptophan + FAD + 2 H2O (R09570, EC 1.14.19.9). Catalysed by tryptophan 7-halogenase: prnA1 (FIU90_07215), rebH1 (FIU90_07230), rebH2 (FIU90_14280), rebH3 (FIU90_14285), rebH4 (FIU90_14290), rebH5 (FIU90_14295), prnA2 (FIU90_15030).
Ammonia <=> L-Glutamine. ATP + L-Glutamate + Ammonia <=> ADP + Orthophosphate + L-Glutamine (R00253, EC 6.3.1.2). Catalysed by glutamine synthetase: glnA (FIU90_05770).
(2R)-3-Sulfolactate <=> 3-Sulfopyruvate. (2R)-3-Sulfolactate + NAD+ <=> 3-Sulfopyruvate + NADH + H+ (R07136, EC 1.1.1.37). Catalysed by malate dehydrogenase: mdh.
3-Oxopropanoate <=> Acetyl-CoA. 3-Oxopropanoate + CoA + NAD+ <=> Acetyl-CoA + CO2 + NADH + H+ (R00705, EC 1.2.1.18, 1.2.1.27). Catalysed by malonate-semialdehyde dehydrogenase (acetylating) / methylmalonate-semialdehyde dehydrogenase: mmsA (FIU90_14870).
3-Oxopropanoate <=> Acetyl-CoA. 3-Oxopropanoate + CoA + NADP+ <=> Acetyl-CoA + CO2 + NADPH + H+ (R00706, EC 1.2.1.18). Catalysed by malonate-semialdehyde dehydrogenase (acetylating) / methylmalonate-semialdehyde dehydrogenase: mmsA.
Palmitoyl-CoA <=> 3-Dehydrosphinganine. Palmitoyl-CoA + L-Serine <=> 3-Dehydrosphinganine + CoA + CO2 (R01281, EC 2.3.1.50). Catalysed by serine palmitoyltransferase: bioF (FIU90_01140).
L-Ribulose 5-phosphate <=> D-Xylulose 5-phosphate (R05850, EC 5.1.3.4). Catalysed by L-ribulose-5-phosphate 4-epimerase: FIU90_13240.
Acetoacetate <=> (R)-3-Hydroxybutanoate. (R)-3-Hydroxybutanoate + NAD+ <=> Acetoacetate + NADH + H+ (R01361, EC 1.1.1.30). Catalysed by 3-hydroxybutyrate dehydrogenase: bdhA1 (FIU90_01655), bdhA2 (FIU90_11050).
UDP-glucose <=> Amylose. UDP-glucose + Amylose <=> UDP + Amylose (R00292, EC 2.4.1.11). Catalysed by glycogen synthase: FIU90_03220.
L-Serine <=> Pyruvate. L-Serine <=> Pyruvate + Ammonia (R00220, EC 4.3.1.19). Catalysed by threonine dehydratase: tdcB1, tdcB2.
D-Glucose 1-phosphate <=> CDP-glucose. CTP + D-Glucose 1-phosphate <=> Diphosphate + CDP-glucose (R00956, EC 2.7.7.33). Catalysed by glucose-1-phosphate cytidylyltransferase: rfbF (FIU90_07330).
L-Histidine <=> Hercynine. L-Histidine + 3 S-Adenosyl-L-methionine + H+ <=> Hercynine + 3 S-Adenosyl-L-homocysteine (R01169, EC 2.1.1.44). Catalysed by L-histidine Nalpha-methyltransferase: egtD (FIU90_12290).
1D-myo-Inositol 3-phosphate <=> myo-Inositol. 1D-myo-Inositol 3-phosphate + H2O <=> myo-Inositol + Orthophosphate (R01187, EC 3.1.3.25). Catalysed by myo-inositol-1(or 4)-monophosphatase: suhB1 (FIU90_01855), suhB3 (FIU90_09275).
UDP-alpha-D-galactose <=> UDP-glucose. UDP-glucose <=> UDP-alpha-D-galactose (R00291, EC 5.1.3.2). Catalysed by UDP-glucose 4-epimerase: galE1 (FIU90_00145), galE3 (FIU90_15485).
1-Acyl-sn-glycerol 3-phosphate <=> Phosphatidate. Phosphatidate + CoA <=> 1-Acyl-sn-glycerol 3-phosphate + Acyl-CoA (R02241, EC 2.3.1.51). Catalysed by 1-acyl-sn-glycerol-3-phosphate acyltransferase: FIU90_04155.
1,2-Diacyl-sn-glycerol <=> Triacylglycerol. Triacylglycerol + CoA <=> 1,2-Diacyl-sn-glycerol + Acyl-CoA (R02251, EC 2.3.1.20). Catalysed by wax synthase / diacylglycerol O-acyltransferase: FIU90_06630.
2,5-Dioxopentanoate <=> 2-Oxoglutarate. 2,5-Dioxopentanoate + NADP+ + H2O <=> 2-Oxoglutarate + NADPH + H+ (R00264, EC 1.2.1.26). Catalysed by 2,5-dioxopentanoate dehydrogenase: aldH (FIU90_14305).
(S)-1-Pyrroline-5-carboxylate <=> L-Proline. L-Proline + NAD+ <=> (S)-1-Pyrroline-5-carboxylate + NADH + H+ (R01248, EC 1.5.1.2). Catalysed by pyrroline-5-carboxylate reductase: proC.
3-(Methylthio)propanoyl-CoA <=> 3-(Methylthio)acryloyl-CoA. 3-(Methylthio)propanoyl-CoA + Acceptor <=> 3-(Methylthio)acryloyl-CoA + Reduced acceptor (R11130, EC 1.3.99.41). Catalysed by 3-(methylsulfanyl)propanoyl-CoA dehydrogenase: mmgC1 (FIU90_02260), mmgC6 (FIU90_09950).
Prephenate <=> 3-(4-Hydroxyphenyl)pyruvate. Prephenate + NAD+ <=> 3-(4-Hydroxyphenyl)pyruvate + CO2 + NADH + H+ (R01728, EC 1.3.1.12). Catalysed by cyclohexadieny/prephenate dehydrogenase: FIU90_04160.
Succinate semialdehyde <=> Succinate. Succinate semialdehyde + NAD+ + H2O <=> Succinate + NADH + H+ (R00713, EC 1.2.1.16). Catalysed by succinate-semialdehyde dehydrogenase / glutarate-semialdehyde dehydrogenase: araE.
Succinate semialdehyde <=> Succinate. Succinate semialdehyde + NADP+ + H2O <=> Succinate + NADPH + H+ (R00714, EC 1.2.1.16, 1.2.1.79). Catalysed by succinate-semialdehyde dehydrogenase / glutarate-semialdehyde dehydrogenase: araE.
L-Arogenate <=> L-Phenylalanine. L-Arogenate <=> L-Phenylalanine + H2O + CO2 (R00691, EC 4.2.1.51). Catalysed by prephenate dehydratase: pheA.
UDP-glucuronate <=> UDP-D-xylose. UDP-glucuronate <=> UDP-D-xylose + CO2 (R01384, EC 4.1.1.35). Catalysed by UDP-glucuronate decarboxylase: FIU90_02015, FIU90_14210.
L-Ornithine <=> Putrescine. L-Ornithine <=> Putrescine + CO2 (R00670, EC 4.1.1.17). Catalysed by ornithine decarboxylase: ldc (FIU90_08710).
D-Arginine <=> 5-Guanidino-2-oxopentanoate. D-Arginine + Acceptor + H2O <=> 5-Guanidino-2-oxopentanoate + Ammonia + Reduced acceptor (R11018, EC 1.4.99.6). Catalysed by D-arginine dehydrogenase: hcnC (FIU90_05660).
Hexadecanoic acid <=> Palmitoyl-CoA. ATP + Hexadecanoic acid + CoA <=> AMP + Palmitoyl-CoA + Diphosphate (R01280, EC 6.2.1.3). Catalysed by long-chain-fatty-acid---CoA ligase: fadD (FIU90_02145), FIU90_02510.
Ubiquinone + NADH + H+ => Ubiquinol + NAD+. Ubiquinone + NADH + H+ + 4 H+ <=> Ubiquinol + NAD+ + 4 H+ (R11945, EC 7.1.1.2). Catalysed by NADH-quinone oxidoreductase subunit A: ndhC (FIU90_10685); NADH-quinone oxidoreductase subunit B: nuoB (FIU90_10680); NADH-quinone oxidoreductase subunit C: nuoC1 (FIU90_10675); NADH-quinone oxidoreductase subunit D: nuoD (FIU90_10670); NADH-quinone oxidoreductase subunit E: nqo3 (FIU90_10665); NADH-quinone oxidoreductase subunit F: nqo2 (FIU90_10655); NADH-quinone oxidoreductase subunit G: nqo1 (FIU90_10640); NADH-quinone oxidoreductase subunit H: nuoH (FIU90_10630); NADH-quinone oxidoreductase subunit I: nuoI (FIU90_10625); NADH-quinone oxidoreductase subunit J: nuoJ (FIU90_10620); NADH-quinone oxidoreductase subunit K: nuoK (FIU90_10615); NADH-quinone oxidoreductase subunit L: nuoL (FIU90_10610); NADH-quinone oxidoreductase subunit M: nuoM (FIU90_10605); NADH-quinone oxidoreductase subunit N: nuoN (FIU90_10600).
D-Ribose 5-phosphate <=> 5-Phospho-alpha-D-ribose 1-diphosphate. ATP + D-Ribose 5-phosphate <=> AMP + 5-Phospho-alpha-D-ribose 1-diphosphate (R01049, EC 2.7.6.1). Catalysed by ribose-phosphate pyrophosphokinase: prs (FIU90_01370).
2-Oxoadipate <=> Glutaryl-CoA. 2-Oxoadipate + CoA + NAD+ <=> Glutaryl-CoA + CO2 + NADH + H+ (R01933, EC 1.2.1.-). Catalysed by dihydrolipoyl dehydrogenase: lpd1, lpd2; 2-oxoglutarate dehydrogenase E2 component (dihydrolipoamide succinyltransferase): sucB.
Malonyl-[acyl-carrier protein] + Hexadecanoyl-[acp] <=> 3-Oxostearoyl-[acp]. Hexadecanoyl-[acp] + Malonyl-[acyl-carrier protein] <=> 3-Oxostearoyl-[acp] + Acyl-carrier protein + CO2 (R07762, EC 2.3.1.179, 2.3.1.41). Catalysed by 3-oxoacyl-[acyl-carrier-protein] synthase I: fabB; 3-oxoacyl-[acyl-carrier-protein] synthase II: fabF.
3-Oxostearoyl-[acp] <=> (3R)-3-Hydroxyoctadecanoyl-[acyl-carrier protein]. 3-Oxostearoyl-[acp] + NADPH + H+ <=> (3R)-3-Hydroxyoctadecanoyl-[acyl-carrier protein] + NADP+ (R07763, EC 1.1.1.100). Catalysed by 3-oxoacyl-[acyl-carrier protein] reductase: fabG5, fabG6, fabG7, fabG8, gno3.
(3R)-3-Hydroxyoctadecanoyl-[acyl-carrier protein] <=> (2E)-Octadecenoyl-[acp]. (3R)-3-Hydroxyoctadecanoyl-[acyl-carrier protein] <=> (2E)-Octadecenoyl-[acp] + H2O (R07764, EC 2.3.1.-, 4.2.1.-). Catalysed by 3-hydroxyacyl-[acyl-carrier-protein] dehydratase: fabZ.
(2E)-Octadecenoyl-[acp] <=> Octadecanoyl-[acyl-carrier protein]. (2E)-Octadecenoyl-[acp] + NADH + H+ <=> Octadecanoyl-[acyl-carrier protein] + NAD+ (R07765, EC 1.3.1.9). Catalysed by enoyl-[acyl-carrier protein] reductase I: fabI.
Retinol <=> Retinal. Retinol + NAD+ <=> Retinal + NADH + H+ (R02124, EC 1.1.1.1). Catalysed by S-(hydroxymethyl)glutathione dehydrogenase / alcohol dehydrogenase: flhA2 (FIU90_04125), FIU90_14605.
Links beta-Carotene and Zeaxanthin. beta-Carotene + 4 Reduced ferredoxin + 2 H+ + 2 Oxygen <=> Zeaxanthin + 4 Oxidized ferredoxin + 2 H2O (R09747, EC 1.14.15.24). Catalysed by beta-carotene 3-hydroxylase: FIU90_13600.
Zeaxanthin <=> Adonixanthin. Zeaxanthin + 2 Reduced acceptor + 2 Oxygen <=> Adonixanthin + 2 Acceptor + 3 H2O (R07571, EC 1.14.99.64). Catalysed by beta-carotene/zeaxanthin 4-ketolase: FIU90_13605.
Adonixanthin <=> Astaxanthin. Adonixanthin + 2 Reduced acceptor + 2 Oxygen <=> Astaxanthin + 2 Acceptor + 3 H2O (R07573, EC 1.14.99.64). Catalysed by beta-carotene/zeaxanthin 4-ketolase: FIU90_13605.
CoA <=> Acyl-carrier protein. CoA + Apo-[acyl-carrier protein] <=> Adenosine 3',5'-bisphosphate + Acyl-carrier protein (R01625, EC 2.7.8.7). Catalysed by holo-[acyl-carrier protein] synthase: acpS (FIU90_06830).
Pantetheine 4'-phosphate <=> Dephospho-CoA. Dephospho-CoA + H2O <=> Pantetheine 4'-phosphate + AMP (R03036, EC 3.6.1.9). Catalysed by nucleoside triphosphate diphosphatase: mazG (FIU90_10285).
Acetoacetyl-CoA <=> Acetoacetate. Succinyl-CoA + Acetoacetate <=> Succinate + Acetoacetyl-CoA (R00410, EC 2.8.3.5). Catalysed by 3-oxoacid CoA-transferase subunit A: scoA (FIU90_00905); 3-oxoacid CoA-transferase subunit B: scoB (FIU90_00915).
Acetoacetyl-CoA <=> (S)-3-Hydroxybutanoyl-CoA. (S)-3-Hydroxybutanoyl-CoA + NADP+ <=> Acetoacetyl-CoA + NADPH + H+ (R01976, EC 1.1.1.157). Catalysed by 3-hydroxybutyryl-CoA dehydrogenase: mmgB.
(R)-3-Hydroxybutanoyl-CoA <=> Poly-beta-hydroxybutyrate. n (R)-3-Hydroxybutanoyl-CoA <=> Poly-beta-hydroxybutyrate + n CoA (R04254, EC 2.3.1.304). Catalysed by poly[(R)-3-hydroxyalkanoate] polymerase subunit PhaC: phbC1 (FIU90_11220), phbC2 (FIU90_15160).
Poly-beta-hydroxybutyrate <=> (R)-3-((R)-3-Hydroxybutanoyloxy)butanoate. Poly-beta-hydroxybutyrate + H2O <=> Poly[(R)-3-hydroxybutanoate]x + (R)-3-((R)-3-Hydroxybutanoyloxy)butanoate (R05118, EC 3.1.1.75). Catalysed by poly(3-hydroxybutyrate) depolymerase: FIU90_03255.
Propanoyl-CoA <=> 2-Methylacetoacetyl-CoA. Propanoyl-CoA + Acetyl-CoA <=> CoA + 2-Methylacetoacetyl-CoA (R00927, EC 2.3.1.16). Catalysed by acetyl-CoA acyltransferase: fadA1, fadA3.
Propanoyl-CoA <=> Enzyme N6-(S-propyldihydrolipoyl)lysine. Propanoyl-CoA + Enzyme N6-(dihydrolipoyl)lysine <=> CoA + Enzyme N6-(S-propyldihydrolipoyl)lysine (R10998, EC 2.3.1.168). Catalysed by 2-oxoisovalerate dehydrogenase E2 component (dihydrolipoyl transacylase): bkdB.
2,5-Dichloro-4-oxohex-2-enedioate <=> 2,5-Dichloro-carboxymethylenebut-2-en-4-olide. 2,5-Dichloro-carboxymethylenebut-2-en-4-olide + H2O <=> 2,5-Dichloro-4-oxohex-2-enedioate (R06835, EC 3.1.1.45). Catalysed by carboxymethylenebutenolidase: FIU90_00550, clcD (FIU90_02315).
L-Glutamate <=> L-Glutamine. L-Glutamine + H2O <=> L-Glutamate + Ammonia (R00256, EC 3.5.1.2, 6.3.5.5). Catalysed by carbamoyl-phosphate synthase large subunit: carB; carbamoyl-phosphate synthase small subunit: carA; phosphoribosylformylglycinamidine synthase subunit PurQ / glutaminase: purQ.
L-Glutamate <=> D-Glutamate (R00260, EC 5.1.1.3). Catalysed by glutamate racemase: murI (FIU90_08740).
2-Oxoglutarate <=> L-Glutamate. 2 L-Glutamate + NADP+ <=> L-Glutamine + 2-Oxoglutarate + NADPH + H+ (R00114, EC 1.4.1.13). Catalysed by glutamate synthase (NADPH) large chain: gltB2; glutamate synthase (NADPH) small chain: gltB1.
L-Glutamate <=> (S)-1-Pyrroline-5-carboxylate. (S)-1-Pyrroline-5-carboxylate + NAD+ + 2 H2O <=> L-Glutamate + NADH + H+ (R00707, EC 1.2.1.88). Catalysed by RHH-type transcriptional regulator, proline utilization regulon repressor / proline dehydrogenase / delta 1-pyrroline-5-carboxylate dehydrogenase: putA.
2-Oxoglutarate <=> L-Glutamate. L-Glutamate + NAD+ + H2O <=> 2-Oxoglutarate + Ammonia + NADH + H+ (R00243, EC 1.4.1.2). Catalysed by glutamate dehydrogenase: gdhB (FIU90_02995).
L-erythro-4-Hydroxyglutamate <=> L-1-Pyrroline-3-hydroxy-5-carboxylate. L-1-Pyrroline-3-hydroxy-5-carboxylate + NAD+ + 2 H2O <=> L-erythro-4-Hydroxyglutamate + NADH + H+ (R04444, EC 1.2.1.88). Catalysed by RHH-type transcriptional regulator, proline utilization regulon repressor / proline dehydrogenase / delta 1-pyrroline-5-carboxylate dehydrogenase: putA.
L-erythro-4-Hydroxyglutamate <=> L-1-Pyrroline-3-hydroxy-5-carboxylate. L-1-Pyrroline-3-hydroxy-5-carboxylate + NADP+ + 2 H2O <=> L-erythro-4-Hydroxyglutamate + NADPH + H+ (R04445, EC 1.2.1.88). Catalysed by RHH-type transcriptional regulator, proline utilization regulon repressor / proline dehydrogenase / delta 1-pyrroline-5-carboxylate dehydrogenase: putA.
L-erythro-4-Hydroxyglutamate <=> L-4-Hydroxyglutamate semialdehyde. L-erythro-4-Hydroxyglutamate + NADH + H+ <=> L-4-Hydroxyglutamate semialdehyde + NAD+ + H2O (R05051, EC 1.2.1.88). Catalysed by RHH-type transcriptional regulator, proline utilization regulon repressor / proline dehydrogenase / delta 1-pyrroline-5-carboxylate dehydrogenase: putA.
Glycine <=> L-Threonine. L-Threonine <=> Glycine + Acetaldehyde (R00751, EC 4.1.2.48). Catalysed by threonine aldolase: ltaE (FIU90_01545).
alpha-Aminopropiononitrile <=> Alanine. alpha-Aminopropiononitrile + 2 H2O <=> Alanine + Ammonia (R03542, EC 3.5.5.1). Catalysed by nitrilase: FIU90_11410.
gamma-Amino-gamma-cyanobutanoate <=> Glutamate. gamma-Amino-gamma-cyanobutanoate + 2 H2O <=> Glutamate + Ammonia (R01887, EC 3.5.5.1). Catalysed by nitrilase: FIU90_11410.
L-Aspartate <=> D-Aspartate (R00491, EC 5.1.1.13). Catalysed by aspartate racemase: racX (FIU90_06445).
Pyruvate <=> (S)-Lactate. (S)-Lactate + 2 Ferricytochrome c <=> Pyruvate + 2 Ferrocytochrome c + 2 H+ (R00196, EC 1.1.2.3). Catalysed by L-lactate dehydrogenase (cytochrome): mdlB (FIU90_09485).
(S)-Lactate <=> Acetate. (S)-Lactate + Oxygen <=> Acetate + CO2 + H2O (R00319, EC 1.13.12.4). Catalysed by lactate 2-monooxygenase: FIU90_13055.
Acetate <=> Acetyl adenylate. ATP + Acetate <=> Diphosphate + Acetyl adenylate (R00316, EC 6.2.1.1). Catalysed by acetyl-CoA synthetase: acsA.
Acetyl adenylate <=> Acetyl-CoA. Acetyl adenylate + CoA <=> AMP + Acetyl-CoA (R00236, EC 6.2.1.1). Catalysed by acetyl-CoA synthetase: acsA.
alpha-D-Ribose 1,2-cyclic phosphate 5-phosphate <=> D-Ribose 1,5-bisphosphate. alpha-D-Ribose 1,2-cyclic phosphate 5-phosphate + H2O <=> D-Ribose 1,5-bisphosphate (R10205, EC 3.1.4.55). Catalysed by phosphoribosyl 1,2-cyclic phosphate phosphodiesterase: yycJ (FIU90_10275).
Acetyl phosphate <=> Acetate. Acetyl phosphate + H2O <=> Acetate + Orthophosphate (R00317, EC 3.6.1.7). Catalysed by acylphosphatase: acyP (FIU90_07160).
Pyruvate <=> Acetyl-CoA. Pyruvate + CoA + NAD+ <=> Acetyl-CoA + CO2 + NADH + H+ (R00209, EC 1.2.1.104). Catalysed by pyruvate dehydrogenase E1 component subunit alpha: acoA2 (FIU90_10415); pyruvate dehydrogenase E1 component subunit beta: bfmBAB (FIU90_10410); dihydrolipoyl dehydrogenase: lpd1, lpd2; pyruvate dehydrogenase E2 component (dihydrolipoyllysine-residue acetyltransferase): pdhC2 (FIU90_10205).
Pyruvate <=> L-Cysteine. L-Cysteine + H2O <=> Hydrogen sulfide + Pyruvate + Ammonia (R00782, EC 4.4.1.13). Catalysed by cysteine-S-conjugate beta-lyase: metC.
L-Cystine <=> Thiocysteine. L-Cystine + H2O <=> Pyruvate + Ammonia + Thiocysteine (R02408, EC 4.4.1.13). Catalysed by cysteine-S-conjugate beta-lyase: metC.
D-Alanine <=> D-Alanyl-D-alanine. ATP + 2 D-Alanine <=> ADP + Orthophosphate + D-Alanyl-D-alanine (R01150, EC 6.3.2.4). Catalysed by D-alanine-D-alanine ligase: ddl (FIU90_05920).
Pyruvate <=> Mercaptopyruvate. Mercaptopyruvate + Thioredoxin <=> Hydrogen sulfide + Pyruvate + Thioredoxin disulfide (R03105, EC 2.8.1.2). Catalysed by thiosulfate/3-mercaptopyruvate sulfurtransferase: sseA (FIU90_06020).
L-Cysteine + [Enzyme]-cysteine <=> [Enzyme]-S-sulfanylcysteine. [Enzyme]-cysteine + L-Cysteine <=> [Enzyme]-S-sulfanylcysteine + L-Alanine (R07460, EC 2.8.1.7). Catalysed by cysteine desulfurase: iscS1 (FIU90_06300), iscS2 (FIU90_06305).
Phosphoenolpyruvate <=> Pyruvate. Nucleoside triphosphate + Pyruvate <=> NDP + Phosphoenolpyruvate (R02320, EC 2.7.1.40). Catalysed by pyruvate kinase: ttuE, FIU90_15090.
Oxaloacetate <=> L-Aspartate. L-Aspartate + H2O + Oxygen <=> Oxaloacetate + Ammonia + Hydrogen peroxide (R00357, EC 1.4.3.16). Catalysed by L-aspartate oxidase: nadB.
Glyoxylate <=> Glycolate. Glycolate + NAD+ <=> Glyoxylate + NADH + H+ (R00717, EC 1.1.1.26). Catalysed by glyoxylate reductase: FIU90_10705.
2-Oxoglutarate <=> Succinyl-CoA. 2-Oxoglutarate + CoA + NAD+ <=> Succinyl-CoA + CO2 + NADH + H+ (R08549, EC 1.2.1.105). Catalysed by 2-oxoglutarate dehydrogenase E1 component: sucA; dihydrolipoyl dehydrogenase: lpd1, lpd2; 2-oxoglutarate dehydrogenase E2 component (dihydrolipoamide succinyltransferase): sucB.
D-Glutamate <=> D-Glutamine. D-Glutamine + H2O <=> D-Glutamate + Ammonia (R01579, EC 3.5.1.2). Catalysed by phosphoribosylformylglycinamidine synthase subunit PurQ / glutaminase: purQ.
2-Methylpropanoyl-CoA <=> 2-Methylprop-2-enoyl-CoA. 2-Methylpropanoyl-CoA + Acceptor <=> 2-Methylprop-2-enoyl-CoA + Reduced acceptor (R02661, EC 1.3.8.7). Catalysed by acyl-CoA dehydrogenase: mmgC2, FIU90_10425, mmgC7, acrC3.
2-Methylprop-2-enoyl-CoA <=> (S)-3-Hydroxyisobutyryl-CoA. 2-Methylprop-2-enoyl-CoA + H2O <=> (S)-3-Hydroxyisobutyryl-CoA (R04224, EC 4.2.1.17). Catalysed by enoyl-CoA hydratase: echA6.
(S)-3-Hydroxyisobutyrate <=> (S)-Methylmalonate semialdehyde. (S)-3-Hydroxyisobutyrate + NAD+ <=> (S)-Methylmalonate semialdehyde + NADH + H+ (R05066, EC 1.1.1.31). Catalysed by 3-hydroxyisobutyrate dehydrogenase: mmsB (FIU90_14915).
(S)-Methylmalonate semialdehyde <=> Propanoyl-CoA. (S)-Methylmalonate semialdehyde + CoA + NAD+ <=> Propanoyl-CoA + CO2 + NADH + H+ (R00935, EC 1.2.1.27). Catalysed by malonate-semialdehyde dehydrogenase (acetylating) / methylmalonate-semialdehyde dehydrogenase: mmsA.
2-Methylpropanoyl-CoA <=> [Dihydrolipoyllysine-residue (2-methylpropanoyl)transferase] S-(2-methylpropanoyl)dihydrolipoyllysine. 2-Methylpropanoyl-CoA + Enzyme N6-(dihydrolipoyl)lysine <=> CoA + [Dihydrolipoyllysine-residue (2-methylpropanoyl)transferase] S-(2-methylpropanoyl)dihydrolipoyllysine (R02662, EC 2.3.1.168). Catalysed by 2-oxoisovalerate dehydrogenase E2 component (dihydrolipoyl transacylase): bkdB.
D-Phenylalanine <=> Phenylpyruvate. D-Phenylalanine + H2O + Quinone <=> Phenylpyruvate + Ammonia + Hydroquinone (R01374, EC 1.4.5.1). Catalysed by D-amino-acid dehydrogenase: dadA (FIU90_04645).
Phenylpyruvate <=> 2-Hydroxyphenylacetate. Phenylpyruvate + Oxygen <=> 2-Hydroxyphenylacetate + CO2 (R01372, EC 1.13.11.27). Catalysed by 4-hydroxyphenylpyruvate dioxygenase: hpd.
2-Phenylacetamide <=> Phenylacetic acid. 2-Phenylacetamide + H2O <=> Phenylacetic acid + Ammonia (R02540, EC 3.5.1.4). Catalysed by amidase: amdA (FIU90_05290), gatA2 (FIU90_11905).
L-Phenylalanine <=> 2-Phenylacetamide. L-Phenylalanine + Oxygen <=> 2-Phenylacetamide + CO2 (R00698, EC 1.11.1.21). Catalysed by catalase-peroxidase: katG (FIU90_15505).
L-Phenylalanine <=> L-Tyrosine. Tetrahydrobiopterin + L-Phenylalanine + Oxygen <=> Dihydrobiopterin + L-Tyrosine + H2O (R01795, EC 1.14.16.1). Catalysed by phenylalanine-4-hydroxylase: phhA (FIU90_03285).
Mandelonitrile <=> Prunasin. Prunasin + H2O <=> Mandelonitrile + D-Glucose (R02558, EC 3.2.1.21). Catalysed by beta-glucosidase: bglX1 (FIU90_14225), bglX2 (FIU90_14265), bglX3 (FIU90_15005).
Prunasin <=> Amygdalin. Prunasin + D-Glucose <=> Amygdalin + H2O (R02985, EC 3.2.1.21). Catalysed by beta-glucosidase: bglX1, bglX2, bglX3.
Quercetin <=> Isoquercitrin. Isoquercitrin + H2O <=> Quercetin + beta-D-Glucose (R13065, EC 3.2.1.21). Catalysed by beta-glucosidase: bglX1, bglX2, bglX3.
4-Coumaryl alcohol <=> p-Hydroxyphenyl lignin (R04007, EC 1.11.1.21). Catalysed by catalase-peroxidase: katG.
Coniferyl alcohol <=> Guaiacyl lignin (R02596, EC 1.11.1.21). Catalysed by catalase-peroxidase: katG.
Sinapyl alcohol <=> Syringyl lignin (R03919, EC 1.11.1.21). Catalysed by catalase-peroxidase: katG.
Itaconate <=> Itaconyl-CoA. ATP + Itaconate + CoA <=> ADP + Orthophosphate + Itaconyl-CoA (R02404, EC 6.2.1.5). Catalysed by succinyl-CoA synthetase alpha subunit: sucD; succinyl-CoA synthetase beta subunit: sucC.
D-Fructose 6-phosphate <=> D-Fructose 1,6-bisphosphate. Diphosphate + D-Fructose 6-phosphate <=> Orthophosphate + D-Fructose 1,6-bisphosphate (R00764, EC 2.7.1.90). Catalysed by diphosphate-dependent phosphofructokinase: pfp (FIU90_10930).
GTP <=> GMP. GTP + H2O <=> GMP + Diphosphate (R00426, EC 3.6.1.9). Catalysed by nucleoside triphosphate diphosphatase: mazG.
GTP <=> Guanosine 3'-diphosphate 5'-triphosphate. ATP + GTP <=> AMP + Guanosine 3'-diphosphate 5'-triphosphate (R00429, EC 2.7.6.5). Catalysed by GTP diphosphokinase / guanosine-3',5'-bis(diphosphate) 3'-diphosphatase: rsh (FIU90_14410).
Guanosine 3'-diphosphate 5'-triphosphate <=> Guanosine 3',5'-bis(diphosphate). Guanosine 3'-diphosphate 5'-triphosphate + H2O <=> Guanosine 3',5'-bis(diphosphate) + Orthophosphate (R03409, EC 3.6.1.11, 3.6.1.40). Catalysed by exopolyphosphatase / guanosine-5'-triphosphate,3'-diphosphate pyrophosphatase: gppA (FIU90_13675), ppx (FIU90_15255).
Guanosine 3',5'-bis(diphosphate) <=> GDP. Guanosine 3',5'-bis(diphosphate) + H2O <=> GDP + Diphosphate (R00336, EC 3.1.7.2). Catalysed by GTP diphosphokinase / guanosine-3',5'-bis(diphosphate) 3'-diphosphatase: rsh.
GDP <=> GTP. GTP + Pyruvate <=> GDP + Phosphoenolpyruvate (R00430, EC 2.7.1.40). Catalysed by pyruvate kinase: ttuE, FIU90_15090.
GTP <=> 3',5'-Cyclic GMP. GTP <=> 3',5'-Cyclic GMP + Diphosphate (R00434, EC 4.6.1.1). Catalysed by adenylate cyclase: cyaA1 (FIU90_13170), cyaA2 (FIU90_14125).
